Pathway: Lysine degradation - Variovorax sp. PAMC26660
KEGG pathway vaz00310
Organism: Variovorax sp. PAMC26660 (Prokaryotes > Bacteria > Betaproteobacteria > Variovorax)
The steps and any description are KEGG's general ones. This genome's genes are matched to them by orthology.
Only part of this genome's gene assignments is listed here.
Class: Metabolism > Amino acid metabolism

Reactions:
* 5-Oxopentanoate <=> Glutarate. 5-Oxopentanoate + NAD+ + H2O <=> Glutarate + NADH + H+ (R02401, EC 1.2.1.20). Catalysed by succinate-semialdehyde dehydrogenase / glutarate-semialdehyde dehydrogenase: H7F35_02925, H7F35_30140.
* Glutaryl-CoA => Crotonoyl-CoA. Glutaryl-CoA + Electron-transferring flavoprotein <=> Crotonoyl-CoA + Reduced electron-transferring flavoprotein + CO2 (R02488, EC 1.3.8.6). Catalysed by glutaryl-CoA dehydrogenase: H7F35_12565.
* Crotonoyl-CoA => (S)-3-Hydroxybutanoyl-CoA. (S)-3-Hydroxybutanoyl-CoA <=> Crotonoyl-CoA + H2O (R03026, EC 4.2.1.17). Catalysed by enoyl-CoA hydratase: H7F35_07475.
* Acetoacetyl-CoA => Acetyl-CoA. 2 Acetyl-CoA <=> CoA + Acetoacetyl-CoA (R00238, EC 2.3.1.16, 2.3.1.9). Catalysed by acetyl-CoA C-acetyltransferase: H7F35_07585, H7F35_08170, H7F35_14795, H7F35_16340, H7F35_22195, H7F35_23620, H7F35_25900, H7F35_28655, H7F35_30320.
* Delta1-Piperideine-2-carboxylate => L-Pipecolate. L-Pipecolate + NADP+ <=> Delta1-Piperideine-2-carboxylate + NADPH + H+ (R02203, EC 1.5.1.1). Catalysed by 1-piperideine-2-carboxylate/1-pyrroline-2-carboxylate reductase [NAD(P)H]: H7F35_30915.
* [Dihydrolipoyllysine-residue succinyltransferase] S-glutaryldihydrolipoyllysine => Glutaryl-CoA. Glutaryl-CoA + Enzyme N6-(dihydrolipoyl)lysine <=> CoA + [Dihydrolipoyllysine-residue succinyltransferase] S-glutaryldihydrolipoyllysine (R02571, EC 2.3.1.61). Catalysed by 2-oxoglutarate dehydrogenase E2 component (dihydrolipoamide succinyltransferase): odhB (H7F35_26720).
* Enzyme N6-(dihydrolipoyl)lysine => Enzyme N6-(lipoyl)lysine. Enzyme N6-(dihydrolipoyl)lysine + NAD+ <=> Enzyme N6-(lipoyl)lysine + NADH + H+ (R07618, EC 1.8.1.4). Catalysed by dihydrolipoyl dehydrogenase: lpdA (H7F35_26675), lpdA (H7F35_26730).
* D-Lysine <=> 6-Amino-2-oxohexanoate. D-Lysine + 2-Oxo acid <=> 6-Amino-2-oxohexanoate + D-Amino acid (R02851, EC 2.6.1.21). Catalysed by D-alanine transaminase: H7F35_09050.
* Delta1-Piperideine-2-carboxylate => L-Pipecolate. L-Pipecolate + NAD+ <=> Delta1-Piperideine-2-carboxylate + NADH + H+ (R02201, EC 1.5.1.1). Catalysed by 1-piperideine-2-carboxylate/1-pyrroline-2-carboxylate reductase [NAD(P)H]: H7F35_30915.
* 4-Trimethylammoniobutanal => 4-Trimethylammoniobutanoate. 4-Trimethylammoniobutanal + NAD+ + H2O <=> 4-Trimethylammoniobutanoate + NADH + H+ (R03283, EC 1.2.1.3). Catalysed by aldehyde dehydrogenase (NAD+): H7F35_03075, H7F35_06985, H7F35_21830, H7F35_27510.
